Cardiolipin Biosynthesis CL(18:1(11Z)/18:1(11Z)/18:3(9Z,12Z,15Z)/20:4(5Z,8Z,11Z,14Z)) (SMP0099569, PW100592)

Organism: Drosophila melanogaster
Category: Metabolite Pathway / Metabolic

Summary:
Cardiolipin (CL) is an important component of the inner mitochondrial membrane where it constitutes about 20% of the total lipid composition. It is essential for the optimal function of numerous enzymes that are involved in mitochondrial energy metabolism (Wikipedia). Cardiolipin biosynthesis occurs mainly in the mitochondria, but there also exists an alternative synthesis route for CDP-diacylglycerol that takes place in the endoplasmic reticulum. This second route may supplement this pathway. All membrane-localized enzymes are coloured dark green in the image. First, dihydroxyacetone phosphate (or glycerone phosphate) from glycolysis is used by the cytosolic enzyme glycerol-3-phosphate dehydrogenase [NAD(+)] to synthesize sn-glycerol 3-phosphate. Second, the mitochondrial outer membrane enzyme glycerol-3-phosphate acyltransferase esterifies an acyl-group to the sn-1 position of sn-glycerol 3-phosphate to form 1-acyl-sn-glycerol 3-phosphate (lysophosphatidic acid or LPA). Third, the enzyme 1-acyl-sn-glycerol-3-phosphate acyltransferase converts LPA into phosphatidic acid (PA or 1,2-diacyl-sn-glycerol 3-phosphate) by esterifying an acyl-group to the sn-2 position of the glycerol backbone. PA is then transferred to the inner mitochondrial membrane to continue cardiolipin synthesis. Fourth, magnesium-dependent phosphatidate cytidylyltransferase catalyzes the conversion of PA into CDP-diacylglycerol. Fifth, CDP-diacylglycerol--glycerol-3-phosphate 3-phosphatidyltransferase synthesizes phosphatidylglycerophosphate (PGP). Sixth, phosphatidylglycerophosphatase and protein-tyrosine phosphatase dephosphorylates PGP to form phosphatidylglycerol (PG). Last, cardiolipin synthase catalyzes the synthesis of cardiolipin by transferring a phosphatidyl group from a second CDP-diacylglycerol to PG. It requires a divalent metal cation cofactor.

Proteins:
Phosphatidate cytidylyltransferase (CdsA-RA, B6IDT4); BcDNA.GH07066 (mino, Q9Y137); 1-acyl-sn-glycerol-3-phosphate acyltransferase (Agpat1, Q9VYJ4); Glycerol-3-phosphate dehydrogenase [NAD(+)], cytoplasmic (Gpdh, Q9VML0); CDP-diacylglycerol--glycerol-3-phosphate 3-phosphatidyltransferase (PL D, Q9VE36); Phosphatidylglycerophosphatase and protein-tyrosine phosphatase 1 (PTPMT1, Q9VCI6); Probable cardiolipin synthase (CMP-forming) (CLS, Q9VBN4)

Metabolites:
CDP-DG(18:1(11Z)/18:1(11Z)); CDP-DG(18:3(9Z,12Z,15Z)/20:4(5Z,8Z,11Z,14Z)); CL(18:1(11Z)/18:1(11Z)/18:3(9Z,12Z,15Z)/20:4(5Z,8Z,11Z,14Z)); Coenzyme A; Cytidine monophosphate; Cytidine triphosphate; Dihydroxyacetone phosphate; Glycerol 3-phosphate; Hydrogen Ion; LPA(18:1(11Z)/0:0); NAD; NADH; PA(18:1(11Z)/18:1(11Z)); PG(18:1(11Z)/18:1(11Z)); PGP(18:1(11Z)/18:1(11Z)); Phosphate; Pyrophosphate; Water; cis-Vaccenoyl-CoA

Reactions and transport:
1. NADH + Dihydroxyacetone phosphate + Hydrogen Ion => NAD + Glycerol 3-phosphate; enzyme: Glycerol-3-phosphate dehydrogenase [NAD(+)], cytoplasmic (Gpdh)
2. Glycerol 3-phosphate + cis-Vaccenoyl-CoA => Coenzyme A + LPA(18:1(11Z)/0:0); enzyme: BcDNA.GH07066 (mino)
3. LPA(18:1(11Z)/0:0) + cis-Vaccenoyl-CoA => Coenzyme A + PA(18:1(11Z)/18:1(11Z)); enzyme: 1-acyl-sn-glycerol-3-phosphate acyltransferase (Agpat1)
4. Transport: PA(18:1(11Z)/18:1(11Z)) [Mitochondrial Outer Membrane] => PA(18:1(11Z)/18:1(11Z)) [Mitochondrial Inner Membrane]
5. Cytidine triphosphate + PA(18:1(11Z)/18:1(11Z)) => Pyrophosphate + CDP-DG(18:1(11Z)/18:1(11Z)); enzyme: Phosphatidate cytidylyltransferase (CdsA-RA); EC 2.7.7.41
6. CDP-DG(18:1(11Z)/18:1(11Z)) + Glycerol 3-phosphate => Cytidine monophosphate + PGP(18:1(11Z)/18:1(11Z)); enzyme: CDP-diacylglycerol--glycerol-3-phosphate 3-phosphatidyltransferase (PL D); EC 2.7.8.5
7. Water + PGP(18:1(11Z)/18:1(11Z)) => Phosphate + PG(18:1(11Z)/18:1(11Z)); enzyme: Phosphatidylglycerophosphatase and protein-tyrosine phosphatase 1 (PTPMT1)
8. CDP-DG(18:3(9Z,12Z,15Z)/20:4(5Z,8Z,11Z,14Z)) + PG(18:1(11Z)/18:1(11Z)) => Cytidine monophosphate + CL(18:1(11Z)/18:1(11Z)/18:3(9Z,12Z,15Z)/20:4(5Z,8Z,11Z,14Z)); enzyme: Probable cardiolipin synthase (CMP-forming) (CLS)

Linked pathways:
Glycolysis via Dihydroxyacetone phosphate

References:
PMID 21676256, PMID 22409430, PMID 21985965, PMID 10731132, PMID 12537568, PMID 12537572